# Vancomycin resistance - Edwardsiella sp. EA181011
KEGG pathway edw01502
Organism: Edwardsiella sp. EA181011 (Prokaryotes > Bacteria > Enterobacteria > Edwardsiella)
Projected from a reference pathway through KEGG orthologs, so not all of it need apply to this organism.
Only part of this genome's gene assignments is listed here.
Class: Human Diseases > Drug resistance: antimicrobial

Vancomycin (VCM) is a glycopeptide antibiotic agent that inhibits the synthesis of peptidolgycan in the production of bacterial cell walls. It is active in most Gram-positive bacteria and acts by binding to the D-Ala-D-Ala C-terminus of pentapeptide, thus blocking the addition of subunits to the peptidoglycan backbone. The resistance to VCM was first described among enterococci in the late 1980s in Europe. Subsequently, vancomycin-resistant enteococci (VRE) have been observed in many countries. The genes encoding resistance are carried on plasmids that can tranfer themselves from cell to cell and on tranponsons that can jump from plamids to the chromosome. Up to now, at least six resistance operon types are characterized, namely VanA, VanB, VanC, VanD, VanE and VanG. The VanA and VanB operons are detected on plasmids or in the chromosome, whereas the rest are found in the chromosome. In addition, Streptomyces, which is non-pathogenic, non-glycopeptide-producing actinomycete, also shows high-level resistance to VCM. In Streptomyces, novel genes (vanK and vanJ) are characterized with no counterparts found in the resistance clusters of pathogenic bacteria. The expression of vancomycin resistance pathway is induced by the VanS-VanR two component system, and D-Ala-D-Lac or D-Ala-D-Ser dipsipeptides are formed in place of D-Ala-D-Ala dipeptide. Thus, VCM cannot bind to pentadepsipeptide[D-Lac] or pentadepsipeptide[D-Ser]. The D-Ala-D-Lac variation shows high levels of resistance to VCM, especially in VanA type, wheras the D-Ala-D-Ser variation shows low levels of resistance. The modified pepidoglycan can interact with cross-linking enzymes (PBPs), thus cell wall is successfully formed.

Genes
* mraY (QY76_17115): phospho-N-acetylmuramoyl-pentapeptide-transferase [K01000; EC 2.7.8.13]
* alr (QY76_01650): alanine racemase [K01775; EC 5.1.1.1]
* QY76_03640: D-alanine--D-alanine ligase [K01921; EC 6.3.2.4]
* ddl (QY76_17090): D-alanine--D-alanine ligase [K01921; EC 6.3.2.4]
* murF (QY76_17120): UDP-N-acetylmuramoyl-tripeptide--D-alanyl-D-alanine ligase [K01929; EC 6.3.2.10]
* murG (QY76_17100): UDP-diphospho-muramoylpentapeptide beta-N-acetylglucosaminyltransferase [K02563; EC 2.4.1.227]
